Methionine and cysteine metabolism in Escherichia coli P0302293 4
Subsystem of AGORA2 Escherichia coli P0302293 4, a genome-scale metabolic model of Escherichia coli P0302293 4, version 2.01. It holds 20 reactions and 22 genes.

1. Methyltransferase, EC 2.1.1.-
   5 Methyltetrahydropteroyltri L glutamate + S-Adenosyl-L-homocysteine + proton <=> S-Adenosyl-L-methionine + Tetrahydropteroyltri L glutamate  (cytosol)
   Genes: ECP03022934_RS23355
   MetaNetX MNXR29256

2. S-adenosylhomocysteine nucleosidase reversible, EC 3.2.2.9
   S-Adenosyl-L-homocysteine + Water <=> Adenine + S-Ribosyl-L-homocysteine  (cytosol)
   Genes: ECP03022934_RS02200 and ECP03022934_RS02200
   MetaNetX MNXR579

3. S-ribosylhomocysteine cleavage enzyme, EC 4.4.1.21
   S-Ribosyl-L-homocysteine => 4,5-dihydroxy-2,3-pentanedione + L-homocysteine  (cytosol)
   Genes: ECP03022934_RS16680
   MetaNetX MNXR4623

4. Cystathionine Beta-Synthase, EC 4.2.1.22
   L-homocysteine + L-serine => L-cystathionine + Water  (cytosol)
   Genes: 1116075.3.2946_5.peg or 1116075.3.2952_5.peg
   Rhea 10115; KEGG R01290; MetaNetX MNXR97019

5. cystathionine b-lyase, EC 4.4.1.8
   L-cystathionine + Water => L-homocysteine + Ammonium + Pyruvate  (cytosol)
   Genes: 1116075.3.3777_18.peg
   MetaNetX MNXR93712

6. Methionine Synthase, EC 2.1.1.13
   5-Methyltetrahydrofolate + L-homocysteine => proton + L-methionine + 5,6,7,8-Tetrahydrofolate  (cytosol)
   Genes: 1116075.3.4796.peg
   Rhea 11175; KEGG R00946; MetaNetX MNXR101481

7. Methionine Adenosyltransferase, EC 2.5.1.6
   ATP + Water + L-methionine => S-Adenosyl-L-methionine + hydrogenphosphate + Diphosphate  (cytosol)
   Genes: ECP03022934_RS18050
   Rhea 21083; KEGG R00177; MetaNetX MNXR101407

8. L-methionine-S-oxide reductase, reversible, EC 1.8.4.13, 1.8.4.14
   L-Methionine Sulfoxide + Reduced thioredoxin <=> Water + L-methionine + Oxidized thioredoxin  (cytosol)
   Genes: ECP03022934_RS25360
   MetaNetX MNXR83306

9. cysteine synthase (Thiosulfate), EC 2.5.1.47
   O-Acetyl-L-serine + Reduced thioredoxin + thiosulfate(2-) <=> Acetate + L-cysteine + proton + Sulfite + Oxidized thioredoxin  (cytosol)
   Genes: ECP03022934_RS14985
   MetaNetX MNXR82091

10. Cysteine Desulfhydrase, EC 4.4.1.1
   L-cysteine + Water => Hydrogen sulfide + Ammonium + Pyruvate  (cytosol)
   Genes: ECP03022934_RS19105
   MetaNetX MNXR82085

11. cysteine synthase, EC 2.5.1.47
   O-Acetyl-L-serine + Hydrogen sulfide => Acetate + L-cysteine + proton  (cytosol)
   Genes: 1116075.3.2946_5.peg or 1116075.3.2952_5.peg
   MetaNetX MNXR30965

12. O-Acetyl-L-homoserine succinate-lyase (adding cysteine), EC 2.5.1.48
   O-Acetyl-L-homoserine + L-cysteine => Acetate + L-cystathionine + proton  (cytosol)
   Genes: 1116075.3.4727.peg
   MetaNetX MNXR79604

13. O-succinylhomoserine lyase reversible, EC 4.2.99.9
   L-cysteine + O-Succinyl-L-homoserine <=> L-cystathionine + proton + Succinate  (cytosol)
   Genes: ECP03022934_RS23930
   MetaNetX MNXR15065

14. O-succinylhomoserine lyase (elimination), reversible, EC 4.2.99.9
   Water + O-Succinyl-L-homoserine <=> 2-Oxobutanoate + proton + Ammonium + Succinate  (cytosol)
   Genes: ECP03022934_RS23930
   MetaNetX MNXR84197

15. 5 methyltetrahydropteroyltriglutamate homocysteine S methyltransferase, EC 2.1.1.14
   5 Methyltetrahydropteroyltri L glutamate + L-homocysteine => L-methionine + Tetrahydropteroyltri L glutamate  (cytosol)
   Genes: 1116075.3.4615_18.peg
   MetaNetX MNXR7613

16. homoserine O-succinyltransferase, EC 2.3.1.46
   L-homoserine + Succinyl-CoA => Coenzyme A + O-Succinyl-L-homoserine  (cytosol)
   Genes: 1116075.3.4790.peg
   MetaNetX MNXR3051

17. RE3009C
   Phosphoadenosine phosphosulfate + Reduced thioredoxin => 2 proton + adenosine 3,5-bismonophosphate(4-) + Sulfite + Oxidized thioredoxin  (cytosol)
   Genes: ECP03022934_RS17100 and unknown gene
   MetaNetX MNXR83571

18. Serine acetyltransferase (EC 2.3.1.30)
   Acetyl-CoA + L-serine => O-Acetyl-L-serine + Coenzyme A  (cytosol)
   Genes: 1116075.3.4388_1.peg or 1116075.3.658_4.peg
   MetaNetX MNXR4808

19. 2-keto-4-methylthiobutyrate transamination, EC 2.6.1.5, 2.6.1.57
   2-keto-4-methylthiobutyrate + L-glutamate => 2-Oxoglutarate + L-methionine  (cytosol)
   Genes: ECP03022934_RS04625
   KEGG R07396; MetaNetX MNXR95923

20. L-Serine Ammonia-Lyase Ec:4.3.1.17
   L-serine => Ammonium + Pyruvate  (cytosol)
   Genes: (ECP03022934_RS19695 or ECP03022934_RS11235 or ECP03022934_RS17240) and (ECP03022934_RS11235 or ECP03022934_RS19695 or ECP03022934_RS17240)
   MetaNetX MNXR84190